Cardiolipin Biosynthesis CL(i-12:0/16:0/i-18:0/i-19:0) (SMP0235339)

Organism: Homo sapiens
Category: Metabolite Pathway / Metabolic

Description:
Cardiolipin (CL) is an important component of the inner mitochondrial membrane where it constitutes about 20% of the total lipid composition. It is essential for the optimal function of numerous enzymes that are involved in mitochondrial energy metabolism (Wikipedia). Cardiolipin biosynthesis occurs mainly in the mitochondria, but there also exists an alternative synthesis route for CDP-diacylglycerol that takes place in the endoplasmic reticulum. This second route may supplement this pathway. All membrane-localized enzymes are coloured dark green in the image. First, dihydroxyacetone phosphate (or glycerone phosphate) from glycolysis is used by the cytosolic enzyme glycerol-3-phosphate dehydrogenase [NAD(+)] to synthesize sn-glycerol 3-phosphate. Second, the mitochondrial outer membrane enzyme glycerol-3-phosphate acyltransferase esterifies an acyl-group to the sn-1 position of sn-glycerol 3-phosphate to form 1-acyl-sn-glycerol 3-phosphate (lysophosphatidic acid or LPA). Third, the enzyme 1-acyl-sn-glycerol-3-phosphate acyltransferase converts LPA into phosphatidic acid (PA or 1,2-diacyl-sn-glycerol 3-phosphate) by esterifying an acyl-group to the sn-2 position of the glycerol backbone. PA is then transferred to the inner mitochondrial membrane to continue cardiolipin synthesis. Fourth, magnesium-dependent phosphatidate cytidylyltransferase catalyzes the conversion of PA into CDP-diacylglycerol. Fifth, CDP-diacylglycerol--glycerol-3-phosphate 3-phosphatidyltransferase synthesizes phosphatidylglycerophosphate (PGP). Sixth, phosphatidylglycerophosphatase and protein-tyrosine phosphatase dephosphorylates PGP to form phosphatidylglycerol (PG). Last, cardiolipin synthase catalyzes the synthesis of cardiolipin by transferring a phosphatidyl group from a second CDP-diacylglycerol to PG. It requires a divalent metal cation cofactor.

Proteins:
Glycerol-3-phosphate dehydrogenase [NAD(+)], cytoplasmic (GPD1, P21695); 1-Acyl-sn-glycerol-3-phosphate acyltransferase epsilon (AGPAT5, Q9NUQ2); Phosphatidate cytidylyltransferase 2 (CDS2, O95674); CDP-diacylglycerol--glycerol-3-phosphate 3-phosphatidyltransferase, mitochondrial (PGS1, Q32NB8); Phosphatidylglycerophosphatase and protein-tyrosine phosphatase 1 (PTPMT1, Q8WUK0); Cardiolipin synthase (CRLS1, Q9UJA2); Glycerol-3-phosphate acyltransferase

Genes in the diagram:
GPAM

Metabolites:
CDP-DG(i-18:0/i-19:0); Coenzyme A; Cytidine monophosphate; Cytidine triphosphate; Dihydroxyacetone phosphate; Glycerol 3-phosphate; Hydrogen Ion; Isododecanoyl-CoA; LysoPA(i-12:0/0:0); NAD; NADH; PG(16:0/16:0); Phosphate; Pyrophosphate; Water

Reactions among these elements:
1. Dihydroxyacetone phosphate + NADH => Glycerol 3-phosphate + NAD; catalysed by Glycerol-3-phosphate dehydrogenase [NAD(+)], cytoplasmic (GPD1)
2. Isododecanoyl-CoA + Glycerol 3-phosphate => Coenzyme A + LysoPA(i-12:0/0:0); catalysed by Glycerol-3-phosphate acyltransferase (GPAM)

References:
PMID 16678169, PMID 21173190, PMID 22409430, PMID 18238778, PMID 16460752, PMID 24549054, PMID 7772607, PMID 14702039, PMID 17974005